Prevotella_SEED_model (itsamit/BovineGut): Butanoate metabolism
Organism: an organism or community that the file does not name
3 reactions and 7 genes.
The model file names no subsystems; reactions are grouped by the subsystem or pathway that their identifiers have in BiGG, VMH, KEGG or MetaCyc, so a group may be only a fragment of its pathway.

reaction | equation | compartment | EC | gene rule | PMID
rxn02115_c0: Acetoin racemase | ACTN <=> (S)-Acetoin | cytosol_0 | 5.1.2.4 | fig|6666666.670881.peg.228 | -
rxn02527_c0: rxn02527 | NADH + H+ + Butanal <=> NAD + n-Butanol | cytosol_0 | 1.1.1.- | (fig|6666666.670881.peg.2970 or fig|6666666.670881.peg.2969) and unknown gene | -
rxn00988_c0: Acetoacetate:CoA ligase (AMP-forming) | ATP + CoA + Acetoacetate => PPi + AMP + H+ + Acetoacetyl-CoA | cytosol_0 | 6.2.1.16 | unknown gene and (fig|6666666.670881.peg.1371 or fig|6666666.670881.peg.2608 or fig|6666666.670881.peg.1372 or fig|6666666.670881.peg.481) | -

Genes: fig|6666666.670881.peg.228, fig|6666666.670881.peg.2970, fig|6666666.670881.peg.2969, fig|6666666.670881.peg.1371, fig|6666666.670881.peg.2608, fig|6666666.670881.peg.1372, fig|6666666.670881.peg.481